One subsystem of ih1_transposed_filled_constrained (YahyaFarooqi/AntiGEM), a genome-scale metabolic model of Bacillus subtilis subsp. subtilis str. 168: 8 reactions and 14 genes.
The model file names no subsystems; reactions are grouped by the subsystem or pathway that their identifiers have in BiGG, VMH, KEGG or MetaCyc, so a group may be only a fragment of its pathway.

1. L arginine phosphate transport inout via proton symport
   L Arginine phosphate [extracellular space] + H+ [extracellular space] <=> L Arginine phosphate [cytosol] + H+ [cytosol]

2. Calcium transport inout via proton antiporter
   Calcium [cytosol] + H+ [extracellular space] <=> Calcium [extracellular space] + H+ [cytosol]
   Genes: chaA

3. Ferric iron uptake, plasma membrane
   Iron (Fe3+) [extracellular space] => Iron (Fe3+) [cytosol]
   Genes: efeU and efeM and efeB

4. L glutamate transport via proton symport  reversible
   L-Glutamate [extracellular space] + H+ [extracellular space] => L-Glutamate [cytosol] + H+ [cytosol]
   Genes: gltT or gltP

5. Potassium transport via uniport (facilitated diffusion)
   Potassium [extracellular space] <=> Potassium [cytosol]
   Genes: kbfO

6. Sulfate transport in via proton symport
   H+ [extracellular space] + Sulfate [extracellular space] => H+ [cytosol] + Sulfate [cytosol]
   Genes: ybaR or cysP or yvdB

7. L tryptophan reversible transport via proton symport
   H+ [extracellular space] + L-Tryptophan [extracellular space] => H+ [cytosol] + L-Tryptophan [cytosol]
   Genes: trpP

8. D-glucose transport via PEP:Pyr PTS
   D-Glucose [extracellular space] + Phosphoenolpyruvate [cytosol] => D-Glucose 6-phosphate [cytosol] + Pyruvate [cytosol]
   Genes: ptsG and ptsH and ptsI

Genes: chaA, efeU, efeM, efeB, gltT, gltP, kbfO, ybaR, cysP, yvdB, trpP, ptsG, ptsH, ptsI

Subsystem: Transport